blankName (QuantitativeBiology/ai-hackathon-humangem): Estrogen metabolism
Organism: Homo sapiens
66 reactions and 68 genes.

1. MAR02029, EC 1.14.14.1
   2 H+ + O2 + testosterone => 19-hydroxytestosterone + H2O  (cytosol)
   Genes: CYP3A43 or CYP2D6 or CYP3A5 or CYP2C18 or CYP2E1 or CYP2J2 or CYP19A1 or CYP1B1 or CYP2C9 or CYP2C8 or CYP1A1 or CYP1A2 or CYP4B1 or CYP2U1 or CYP3A4 or CYP3A7 or CYP2C19 or CYP2S1 or CYP4F11 or CYP4Z1 or CYP4F12 or CYP4X1 or CYP4F8 or CYP2B6 or CYP2F1 or CYP2A13 or CYP2A7 or CYP2A6

2. MAR02030, EC 1.14.14.1
   19-hydroxytestosterone + 2 H+ + O2 => 19-oxo-testosterone + 2 H2O  (cytosol)
   Genes: CYP3A43 or CYP2D6 or CYP3A5 or CYP2C18 or CYP2E1 or CYP2J2 or CYP19A1 or CYP1B1 or CYP2C9 or CYP2C8 or CYP1A1 or CYP1A2 or CYP4B1 or CYP2U1 or CYP3A4 or CYP3A7 or CYP2C19 or CYP2S1 or CYP4F11 or CYP4Z1 or CYP4F12 or CYP4X1 or CYP4F8 or CYP2B6 or CYP2F1 or CYP2A13 or CYP2A7 or CYP2A6

3. MAR02031, EC 1.14.14.1
   19-oxo-testosterone + NADPH + O2 => estradiol-17beta + formate + H2O + NADP+  (cytosol)
   Genes: CYP3A43 or CYP2D6 or CYP3A5 or CYP2C18 or CYP2E1 or CYP2J2 or CYP19A1 or CYP1B1 or CYP2C9 or CYP2C8 or CYP1A1 or CYP1A2 or CYP4B1 or CYP2U1 or CYP3A4 or CYP3A7 or CYP2C19 or CYP2S1 or CYP4F11 or CYP4Z1 or CYP4F12 or CYP4X1 or CYP4F8 or CYP2B6 or CYP2F1 or CYP2A13 or CYP2A7 or CYP2A6

4. MAR02042, EC 1.14.14.1
   estradiol-17beta + H+ + NADPH + O2 => 2-hydroxyestradiol-17beta + H2O + NADP+  (cytosol)
   Genes: CYP3A43 or CYP2D6 or CYP3A5 or CYP2C18 or CYP2E1 or CYP2J2 or CYP19A1 or CYP1B1 or CYP2C9 or CYP2C8 or CYP1A1 or CYP1A2 or CYP4B1 or CYP2U1 or CYP3A4 or CYP3A7 or CYP2C19 or CYP2S1 or CYP4F11 or CYP4Z1 or CYP4F12 or CYP4X1 or CYP4F8 or CYP2B6 or CYP2F1 or CYP2A13 or CYP2A7 or CYP2A6
   Evidence: PMID 9380738

5. MAR02044, EC 2.1.1.6
   2-hydroxy-3-methoxy-17beta-estradiol + H+ + SAH <=> 2-hydroxyestradiol-17beta + SAM  (cytosol)
   Genes: COMT or LRRC51
   Evidence: PMID 9380738, 11559542, 9380738, 11559542, 11559542, 9380738, 9380738, 11559542

6. MAR02045, EC 2.1.1.6
   2-hydroxyestradiol-17beta + SAM <=> 2-methoxyestradiol-17beta + H+ + SAH  (cytosol)
   Genes: COMT or LRRC51
   Evidence: PMID 11559542

7. MAR02099, EC 1.11.1.7, 1.11.1.8, 1.11.2.2
   17beta-estradiol-2,3-semiquinone + 2 H2O <=> 2-hydroxyestradiol-17beta + H+ + H2O2  (cytosol)
   Genes: MPO or TPO or PRDX6 or EPX or LPO

8. MAR02046, EC 1.14.13.67
   estradiol-17beta + H+ + NADPH + O2 => 4-hydroxy-17beta-estradiol + H2O + NADP+  (cytosol)
   Genes: CYP3A4
   Evidence: PMID 1449532, 9380738, 9380738, 1449532, 1449532, 9380738, 9380738, 1449532

9. MAR02048, EC 2.1.1.6
   4-hydroxy-17beta-estradiol + SAM <=> 4-methoxy-17beta-estradiol + H+ + SAH  (cytosol)
   Genes: COMT or LRRC51
   Evidence: PMID 9380738, 11559542, 11559542, 11559542, 11559542, 9380738, 9380738, 9380738

10. MAR02088, EC 1.11.1.7, 1.11.1.8, 1.11.2.2
   17beta-estradiol-3,4-semiquinone + 2 H2O <=> 4-hydroxy-17beta-estradiol + H2O2  (cytosol)
   Genes: MPO or TPO or PRDX6 or EPX or LPO

11. 19-hydroxyandrostenedione,NADPH---hemoprotein reductase:oxygen 19-oxidoreductase (MAR02032), EC 1.14.14.1
   4-androstene-3,17-dione + 2 H+ + O2 => 19-hydroxyandrostenedione + H2O  (cytosol)
   Genes: CYP3A43 or CYP2D6 or CYP3A5 or CYP2C18 or CYP2E1 or CYP2J2 or CYP19A1 or CYP1B1 or CYP2C9 or CYP2C8 or CYP1A1 or CYP1A2 or CYP4B1 or CYP2U1 or CYP3A4 or CYP3A7 or CYP2C19 or CYP2S1 or CYP4F11 or CYP4Z1 or CYP4F12 or CYP4X1 or CYP4F8 or CYP2B6 or CYP2F1 or CYP2A13 or CYP2A7 or CYP2A6

12. MAR02033, EC 1.14.14.1
   19-hydroxyandrostenedione + 2 H+ + O2 => 19-oxoandrostenedione + 2 H2O  (cytosol)
   Genes: CYP3A43 or CYP2D6 or CYP3A5 or CYP2C18 or CYP2E1 or CYP2J2 or CYP19A1 or CYP1B1 or CYP2C9 or CYP2C8 or CYP1A1 or CYP1A2 or CYP4B1 or CYP2U1 or CYP3A4 or CYP3A7 or CYP2C19 or CYP2S1 or CYP4F11 or CYP4Z1 or CYP4F12 or CYP4X1 or CYP4F8 or CYP2B6 or CYP2F1 or CYP2A13 or CYP2A7 or CYP2A6

13. 19-oxoandrostenedione,NADPH---hemoprotein reductase:oxygen oxidoreductase (aromatizing, formate-forming) (MAR02034), EC 1.14.14.1
   19-oxoandrostenedione + NADPH + O2 => estrone + formate + H2O + NADP+  (cytosol)
   Genes: CYP3A43 or CYP2D6 or CYP3A5 or CYP2C18 or CYP2E1 or CYP2J2 or CYP19A1 or CYP1B1 or CYP2C9 or CYP2C8 or CYP1A1 or CYP1A2 or CYP4B1 or CYP2U1 or CYP3A4 or CYP3A7 or CYP2C19 or CYP2S1 or CYP4F11 or CYP4Z1 or CYP4F12 or CYP4X1 or CYP4F8 or CYP2B6 or CYP2F1 or CYP2A13 or CYP2A7 or CYP2A6

14. Estradiol-17beta:NADP+ 17-oxidoreductase (MAR02036), EC 1.1.1.62
   estrone + H+ + NADPH => estradiol-17beta + NADP+  (cytosol)
   Genes: HSD17B6 or HSD17B2 or HSD17B1 or HSD17B7 or HSD17B12 or HSD17B11 or HSD17B8
   Evidence: PMID 19027824

15. 3'-Phosphoadenylylsulfate:estrone 3-sulfotransferase (MAR02037), EC 2.8.2.4
   estrone + PAPS => estrone 3-sulfate + H+ + PAP  (cytosol)
   Genes: SULT1E1 or SULT1A1 or SULT1A3

16. Estrone 3-sulfate sulfohydrolase (MAR02038), EC 3.1.6.1, 3.1.6.2
   estrone 3-sulfate + H2O => estrone + H+ + sulfate  (cytosol)
   Genes: ARSD or STS or ARSL

17. MAR02049, EC 1.14.13.67
   estrone + H+ + NADPH + O2 => 4-hydroxyestrone + H2O + NADP+  (cytosol)
   Genes: CYP3A4
   Evidence: PMID 9380738, 1449532, 9380738, 9380738, 9380738, 1449532, 1449532, 1449532

18. MAR02052, EC 2.1.1.6
   4-hydroxyestrone + SAM <=> 4-methoxyestrone + H+ + SAH  (cytosol)
   Genes: COMT or LRRC51
   Evidence: PMID 9380738, 11559542, 11559542, 11559542, 9380738, 11559542, 9380738, 9380738

19. MAR02076, EC 1.11.1.7, 1.11.1.8, 1.11.2.2
   4-hydroxyestrone + H+ + H2O2 <=> estrone-3,4-semiquinone + 2 H2O  (cytosol)
   Genes: MPO or TPO or PRDX6 or EPX or LPO

20. MAR02079
   estrone-3,4-semiquinone + O2 => estrone-3,4-quinone + H+ + O2-  (cytosol)
   Evidence: PMID 9380738, 9380738, 9380738

21. MAR02083, EC 2.5.1.18
   4-hydroxyestrone-2-S-glutathione <=> estrone-3,4-quinone + GSH  (cytosol)
   Genes: MGST1 or GSTO2 or GSTP1 or MGST2 or GSTZ1 or GSTT2B or GSTM1 or GSTM5 or GSTM3 or MGST3 or GSTO1 or HPGDS or GSTM4 or GSTA4 or GSTA3 or GSTA5 or GSTK1 or GSTM2 or GSTA1 or GSTA2
   Evidence: PMID 9380738, 12119004, 12119004, 12119004, 9380738, 12119004, 9380738, 9380738

22. MAR02068, EC 2.5.1.18
   2-hydroxyestrone-1-S-glutathione <=> estrone-2,3-quinone + GSH  (cytosol)
   Genes: MGST1 or GSTO2 or GSTP1 or MGST2 or GSTZ1 or GSTT2B or GSTM1 or GSTM5 or GSTM3 or MGST3 or GSTO1 or HPGDS or GSTM4 or GSTA4 or GSTA3 or GSTA5 or GSTK1 or GSTM2 or GSTA1 or GSTA2
   Evidence: PMID 9380738, 12119004, 12119004, 12119004, 12119004, 9380738, 9380738, 9380738

23. MAR02072, EC 2.5.1.18
   2-hydroxyestrone-4-S-glutathione <=> estrone-2,3-quinone + GSH  (cytosol)
   Genes: MGST1 or GSTO2 or GSTP1 or MGST2 or GSTZ1 or GSTT2B or GSTM1 or GSTM5 or GSTM3 or MGST3 or GSTO1 or HPGDS or GSTM4 or GSTA4 or GSTA3 or GSTA5 or GSTK1 or GSTM2 or GSTA1 or GSTA2
   Evidence: PMID 9380738

24. MAR02095, EC 2.5.1.18
   17beta-estradiol-3,4-quinone + GSH <=> 4-hydroxy-17beta-estradiol-2-S-glutathione  (cytosol)
   Genes: MGST1 or GSTO2 or GSTP1 or MGST2 or GSTZ1 or GSTT2B or GSTM1 or GSTM5 or GSTM3 or MGST3 or GSTO1 or HPGDS or GSTM4 or GSTA4 or GSTA3 or GSTA5 or GSTK1 or GSTM2 or GSTA1 or GSTA2
   Evidence: PMID 12119004, 9380738, 9380738, 12119004, 9380738, 12119004, 9380738, 12119004

25. MAR02106, EC 2.5.1.18
   17beta-estradiol-2,3-quinone + GSH <=> 2-hydroxy-17beta-estradiol-4-S-glutathione  (cytosol)
   Genes: MGST1 or GSTO2 or GSTP1 or MGST2 or GSTZ1 or GSTT2B or GSTM1 or GSTM5 or GSTM3 or MGST3 or GSTO1 or HPGDS or GSTM4 or GSTA4 or GSTA3 or GSTA5 or GSTK1 or GSTM2 or GSTA1 or GSTA2
   Evidence: PMID 9705753

26. MAR02110, EC 2.5.1.18
   17beta-estradiol-2,3-quinone + GSH <=> 2-hydroxy-17beta-estradiol-1-S-glutathione  (cytosol)
   Genes: MGST1 or GSTO2 or GSTP1 or MGST2 or GSTZ1 or GSTT2B or GSTM1 or GSTM5 or GSTM3 or MGST3 or GSTO1 or HPGDS or GSTM4 or GSTA4 or GSTA3 or GSTA5 or GSTK1 or GSTM2 or GSTA1 or GSTA2
   Evidence: PMID 9380738

27. MAR02053, EC 1.14.14.1
   estrone + H+ + NADPH + O2 => 16alpha-hydroxyestrone + H2O + NADP+  (cytosol)
   Genes: CYP3A43 or CYP2D6 or CYP3A5 or CYP2C18 or CYP2E1 or CYP2J2 or CYP19A1 or CYP1B1 or CYP2C9 or CYP2C8 or CYP1A1 or CYP1A2 or CYP4B1 or CYP2U1 or CYP3A4 or CYP3A7 or CYP2C19 or CYP2S1 or CYP4F11 or CYP4Z1 or CYP4F12 or CYP4X1 or CYP4F8 or CYP2B6 or CYP2F1 or CYP2A13 or CYP2A7 or CYP2A6
   Evidence: PMID 12038704, 10337002

28. MAR02055, EC 1.14.13.67
   estrone + H+ + NADPH + O2 => 2-hydroxyestrone + H2O + NADP+  (cytosol)
   Genes: CYP3A4
   Evidence: PMID 9380738, 1449532, 9380738, 1449532, 9380738, 1449532, 9380738, 1449532

29. S-adenosyl-L-methionine:2-Hydroxyestrone O-methyltransferase (MAR02058), EC 2.1.1.6
   2-hydroxyestrone + SAM <=> 2-methoxyestrone + H+ + SAH  (cytosol)
   Genes: COMT or LRRC51
   Evidence: PMID 11559542, 9380738, 11559542, 9380738, 9380738, 11559542, 11559542, 9380738

30. MAR02060, EC 2.1.1.6
   2-hydroxy-3-methoxyestrone + H+ + SAH <=> 2-hydroxyestrone + SAM  (cytosol)
   Genes: COMT or LRRC51
   Evidence: PMID 9380738, 9380738, 11559542, 11559542, 9380738, 9380738, 11559542, 11559542

31. MAR02061, EC 1.11.1.7, 1.11.1.8, 1.11.2.2
   2-hydroxyestrone + H+ + H2O2 <=> estrone-2,3-semiquinone + 2 H2O  (cytosol)
   Genes: MPO or TPO or PRDX6 or EPX or LPO

32. MAR02064
   estrone-2,3-semiquinone + O2 => estrone-2,3-quinone + H+ + O2-  (cytosol)
   Evidence: PMID 9380738, 9380738, 9380738

33. MAR02043, EC 1.14.14.1
   estradiol-17beta + H+ + NADPH + O2 => 2-hydroxyestradiol-17beta + H2O + NADP+  (endoplasmic reticulum)
   Genes: CYP3A43 or CYP2D6 or CYP3A5 or CYP2C18 or CYP2E1 or CYP2J2 or CYP19A1 or CYP1B1 or CYP2C9 or CYP2C8 or CYP1A1 or CYP1A2 or CYP4B1 or CYP2U1 or CYP3A4 or CYP3A7 or CYP2C19 or CYP2S1 or CYP4F11 or CYP4Z1 or CYP4F12 or CYP4X1 or CYP4F8 or CYP2B6 or CYP2F1 or CYP2A13 or CYP2A7 or CYP2A6
   Evidence: PMID 9380738

34. MAR02047, EC 1.14.13.67
   estradiol-17beta + H+ + NADPH + O2 => 4-hydroxy-17beta-estradiol + H2O + NADP+  (endoplasmic reticulum)
   Genes: CYP3A4
   Evidence: PMID 1449532, 9380738, 9380738, 1449532, 1449532, 9380738, 9380738, 1449532

35. MAR02050, EC 1.14.13.67
   estrone + H+ + NADPH + O2 => 4-hydroxyestrone + H2O + NADP+  (lysosome)
   Genes: CYP3A4
   Evidence: PMID 9380738, 1449532, 9380738, 9380738, 9380738, 1449532, 1449532, 1449532

36. MAR02077, EC 1.11.1.7, 1.11.1.8, 1.11.2.2
   4-hydroxyestrone + H+ + H2O2 <=> estrone-3,4-semiquinone + 2 H2O  (lysosome)
   Genes: MPO or TPO or PRDX6 or EPX or LPO

37. MAR02051, EC 1.14.13.67
   estrone + H+ + NADPH + O2 => 4-hydroxyestrone + H2O + NADP+  (endoplasmic reticulum)
   Genes: CYP3A4
   Evidence: PMID 9380738, 1449532, 9380738, 9380738, 9380738, 1449532, 1449532, 1449532

38. MAR02078, EC 1.11.1.7, 1.11.1.8, 1.11.2.2
   4-hydroxyestrone + H+ + H2O2 <=> estrone-3,4-semiquinone + 2 H2O  (endoplasmic reticulum)
   Genes: MPO or TPO or PRDX6 or EPX or LPO

39. MAR02054, EC 1.14.14.1
   estrone + H+ + NADPH + O2 => 16alpha-hydroxyestrone + H2O + NADP+  (endoplasmic reticulum)
   Genes: CYP3A43 or CYP2D6 or CYP3A5 or CYP2C18 or CYP2E1 or CYP2J2 or CYP19A1 or CYP1B1 or CYP2C9 or CYP2C8 or CYP1A1 or CYP1A2 or CYP4B1 or CYP2U1 or CYP3A4 or CYP3A7 or CYP2C19 or CYP2S1 or CYP4F11 or CYP4Z1 or CYP4F12 or CYP4X1 or CYP4F8 or CYP2B6 or CYP2F1 or CYP2A13 or CYP2A7 or CYP2A6
   Evidence: PMID 12038704, 10337002

40. MAR02056, EC 1.14.13.67
   estrone + H+ + NADPH + O2 => 2-hydroxyestrone + H2O + NADP+  (lysosome)
   Genes: CYP3A4
   Evidence: PMID 9380738, 1449532, 9380738, 1449532, 9380738, 1449532, 9380738, 1449532

41. MAR02062, EC 1.11.1.7, 1.11.1.8, 1.11.2.2
   2-hydroxyestrone + H+ + H2O2 <=> estrone-2,3-semiquinone + 2 H2O  (lysosome)
   Genes: MPO or TPO or PRDX6 or EPX or LPO

42. MAR02057, EC 1.14.13.67
   estrone + H+ + NADPH + O2 => 2-hydroxyestrone + H2O + NADP+  (endoplasmic reticulum)
   Genes: CYP3A4
   Evidence: PMID 9380738, 1449532, 9380738, 1449532, 9380738, 1449532, 9380738, 1449532

43. S-adenosyl-L-methionine:2-Hydroxyestrone O-methyltransferase (MAR02059), EC 2.1.1.6
   2-hydroxyestrone + SAM <=> 2-methoxyestrone + H+ + SAH  (endoplasmic reticulum)
   Genes: COMT or LRRC51
   Evidence: PMID 11559542, 9380738, 11559542, 9380738, 9380738, 11559542, 11559542, 9380738

44. MAR02063, EC 1.11.1.7, 1.11.1.8, 1.11.2.2
   2-hydroxyestrone + H+ + H2O2 <=> estrone-2,3-semiquinone + 2 H2O  (endoplasmic reticulum)
   Genes: MPO or TPO or PRDX6 or EPX or LPO

45. MAR02069, EC 2.5.1.18
   2-hydroxyestrone-1-S-glutathione <=> estrone-2,3-quinone + GSH  (mitochondria)
   Genes: MGST1 or GSTO2 or GSTP1 or MGST2 or GSTZ1 or GSTT2B or GSTM1 or GSTM5 or GSTM3 or MGST3 or GSTO1 or HPGDS or GSTM4 or GSTA4 or GSTA3 or GSTA5 or GSTK1 or GSTM2 or GSTA1 or GSTA2
   Evidence: PMID 9380738, 12119004, 12119004, 12119004, 12119004, 9380738, 9380738, 9380738

46. MAR02073, EC 2.5.1.18
   2-hydroxyestrone-4-S-glutathione <=> estrone-2,3-quinone + GSH  (mitochondria)
   Genes: MGST1 or GSTO2 or GSTP1 or MGST2 or GSTZ1 or GSTT2B or GSTM1 or GSTM5 or GSTM3 or MGST3 or GSTO1 or HPGDS or GSTM4 or GSTA4 or GSTA3 or GSTA5 or GSTK1 or GSTM2 or GSTA1 or GSTA2
   Evidence: PMID 9380738

47. MAR02084, EC 2.5.1.18
   4-hydroxyestrone-2-S-glutathione <=> estrone-3,4-quinone + GSH  (mitochondria)
   Genes: MGST1 or GSTO2 or GSTP1 or MGST2 or GSTZ1 or GSTT2B or GSTM1 or GSTM5 or GSTM3 or MGST3 or GSTO1 or HPGDS or GSTM4 or GSTA4 or GSTA3 or GSTA5 or GSTK1 or GSTM2 or GSTA1 or GSTA2
   Evidence: PMID 9380738, 12119004, 12119004, 12119004, 9380738, 12119004, 9380738, 9380738

48. MAR02096, EC 2.5.1.18
   17beta-estradiol-3,4-quinone + GSH <=> 4-hydroxy-17beta-estradiol-2-S-glutathione  (mitochondria)
   Genes: MGST1 or GSTO2 or GSTP1 or MGST2 or GSTZ1 or GSTT2B or GSTM1 or GSTM5 or GSTM3 or MGST3 or GSTO1 or HPGDS or GSTM4 or GSTA4 or GSTA3 or GSTA5 or GSTK1 or GSTM2 or GSTA1 or GSTA2
   Evidence: PMID 12119004, 9380738, 9380738, 12119004, 9380738, 12119004, 9380738, 12119004

49. MAR02107, EC 2.5.1.18
   17beta-estradiol-2,3-quinone + GSH <=> 2-hydroxy-17beta-estradiol-4-S-glutathione  (mitochondria)
   Genes: MGST1 or GSTO2 or GSTP1 or MGST2 or GSTZ1 or GSTT2B or GSTM1 or GSTM5 or GSTM3 or MGST3 or GSTO1 or HPGDS or GSTM4 or GSTA4 or GSTA3 or GSTA5 or GSTK1 or GSTM2 or GSTA1 or GSTA2
   Evidence: PMID 9705753

50. MAR02111, EC 2.5.1.18
   17beta-estradiol-2,3-quinone + GSH <=> 2-hydroxy-17beta-estradiol-1-S-glutathione  (mitochondria)
   Genes: MGST1 or GSTO2 or GSTP1 or MGST2 or GSTZ1 or GSTT2B or GSTM1 or GSTM5 or GSTM3 or MGST3 or GSTO1 or HPGDS or GSTM4 or GSTA4 or GSTA3 or GSTA5 or GSTK1 or GSTM2 or GSTA1 or GSTA2
   Evidence: PMID 9380738

51. MAR02070, EC 2.5.1.18
   2-hydroxyestrone-1-S-glutathione <=> estrone-2,3-quinone + GSH  (endoplasmic reticulum)
   Genes: MGST1 or GSTO2 or GSTP1 or MGST2 or GSTZ1 or GSTT2B or GSTM1 or GSTM5 or GSTM3 or MGST3 or GSTO1 or HPGDS or GSTM4 or GSTA4 or GSTA3 or GSTA5 or GSTK1 or GSTM2 or GSTA1 or GSTA2
   Evidence: PMID 9380738, 12119004, 12119004, 12119004, 12119004, 9380738, 9380738, 9380738

52. MAR02074, EC 2.5.1.18
   2-hydroxyestrone-4-S-glutathione <=> estrone-2,3-quinone + GSH  (endoplasmic reticulum)
   Genes: MGST1 or GSTO2 or GSTP1 or MGST2 or GSTZ1 or GSTT2B or GSTM1 or GSTM5 or GSTM3 or MGST3 or GSTO1 or HPGDS or GSTM4 or GSTA4 or GSTA3 or GSTA5 or GSTK1 or GSTM2 or GSTA1 or GSTA2
   Evidence: PMID 9380738

53. MAR02085, EC 2.5.1.18
   4-hydroxyestrone-2-S-glutathione <=> estrone-3,4-quinone + GSH  (endoplasmic reticulum)
   Genes: MGST1 or GSTO2 or GSTP1 or MGST2 or GSTZ1 or GSTT2B or GSTM1 or GSTM5 or GSTM3 or MGST3 or GSTO1 or HPGDS or GSTM4 or GSTA4 or GSTA3 or GSTA5 or GSTK1 or GSTM2 or GSTA1 or GSTA2
   Evidence: PMID 9380738, 12119004, 12119004, 12119004, 9380738, 12119004, 9380738, 9380738

54. MAR02097, EC 2.5.1.18
   17beta-estradiol-3,4-quinone + GSH <=> 4-hydroxy-17beta-estradiol-2-S-glutathione  (endoplasmic reticulum)
   Genes: MGST1 or GSTO2 or GSTP1 or MGST2 or GSTZ1 or GSTT2B or GSTM1 or GSTM5 or GSTM3 or MGST3 or GSTO1 or HPGDS or GSTM4 or GSTA4 or GSTA3 or GSTA5 or GSTK1 or GSTM2 or GSTA1 or GSTA2
   Evidence: PMID 12119004, 9380738, 9380738, 12119004, 9380738, 12119004, 9380738, 12119004

55. MAR02108, EC 2.5.1.18
   17beta-estradiol-2,3-quinone + GSH <=> 2-hydroxy-17beta-estradiol-4-S-glutathione  (endoplasmic reticulum)
   Genes: MGST1 or GSTO2 or GSTP1 or MGST2 or GSTZ1 or GSTT2B or GSTM1 or GSTM5 or GSTM3 or MGST3 or GSTO1 or HPGDS or GSTM4 or GSTA4 or GSTA3 or GSTA5 or GSTK1 or GSTM2 or GSTA1 or GSTA2
   Evidence: PMID 9705753

56. MAR02112, EC 2.5.1.18
   17beta-estradiol-2,3-quinone + GSH <=> 2-hydroxy-17beta-estradiol-1-S-glutathione  (endoplasmic reticulum)
   Genes: MGST1 or GSTO2 or GSTP1 or MGST2 or GSTZ1 or GSTT2B or GSTM1 or GSTM5 or GSTM3 or MGST3 or GSTO1 or HPGDS or GSTM4 or GSTA4 or GSTA3 or GSTA5 or GSTK1 or GSTM2 or GSTA1 or GSTA2
   Evidence: PMID 9380738

57. MAR02071, EC 2.5.1.18
   2-hydroxyestrone-1-S-glutathione <=> estrone-2,3-quinone + GSH  (peroxisome)
   Genes: MGST1 or GSTO2 or GSTP1 or MGST2 or GSTZ1 or GSTT2B or GSTM1 or GSTM5 or GSTM3 or MGST3 or GSTO1 or HPGDS or GSTM4 or GSTA4 or GSTA3 or GSTA5 or GSTK1 or GSTM2 or GSTA1 or GSTA2
   Evidence: PMID 9380738, 12119004, 12119004, 12119004, 12119004, 9380738, 9380738, 9380738

58. MAR02075, EC 2.5.1.18
   2-hydroxyestrone-4-S-glutathione <=> estrone-2,3-quinone + GSH  (peroxisome)
   Genes: MGST1 or GSTO2 or GSTP1 or MGST2 or GSTZ1 or GSTT2B or GSTM1 or GSTM5 or GSTM3 or MGST3 or GSTO1 or HPGDS or GSTM4 or GSTA4 or GSTA3 or GSTA5 or GSTK1 or GSTM2 or GSTA1 or GSTA2
   Evidence: PMID 9380738

59. MAR02086, EC 2.5.1.18
   4-hydroxyestrone-2-S-glutathione <=> estrone-3,4-quinone + GSH  (peroxisome)
   Genes: MGST1 or GSTO2 or GSTP1 or MGST2 or GSTZ1 or GSTT2B or GSTM1 or GSTM5 or GSTM3 or MGST3 or GSTO1 or HPGDS or GSTM4 or GSTA4 or GSTA3 or GSTA5 or GSTK1 or GSTM2 or GSTA1 or GSTA2
   Evidence: PMID 9380738, 12119004, 12119004, 12119004, 9380738, 12119004, 9380738, 9380738

60. MAR02098, EC 2.5.1.18
   17beta-estradiol-3,4-quinone + GSH <=> 4-hydroxy-17beta-estradiol-2-S-glutathione  (peroxisome)
   Genes: MGST1 or GSTO2 or GSTP1 or MGST2 or GSTZ1 or GSTT2B or GSTM1 or GSTM5 or GSTM3 or MGST3 or GSTO1 or HPGDS or GSTM4 or GSTA4 or GSTA3 or GSTA5 or GSTK1 or GSTM2 or GSTA1 or GSTA2
   Evidence: PMID 12119004, 9380738, 9380738, 12119004, 9380738, 12119004, 9380738, 12119004

61. MAR02109, EC 2.5.1.18
   17beta-estradiol-2,3-quinone + GSH <=> 2-hydroxy-17beta-estradiol-4-S-glutathione  (peroxisome)
   Genes: MGST1 or GSTO2 or GSTP1 or MGST2 or GSTZ1 or GSTT2B or GSTM1 or GSTM5 or GSTM3 or MGST3 or GSTO1 or HPGDS or GSTM4 or GSTA4 or GSTA3 or GSTA5 or GSTK1 or GSTM2 or GSTA1 or GSTA2
   Evidence: PMID 9705753

62. MAR02113, EC 2.5.1.18
   17beta-estradiol-2,3-quinone + GSH <=> 2-hydroxy-17beta-estradiol-1-S-glutathione  (peroxisome)
   Genes: MGST1 or GSTO2 or GSTP1 or MGST2 or GSTZ1 or GSTT2B or GSTM1 or GSTM5 or GSTM3 or MGST3 or GSTO1 or HPGDS or GSTM4 or GSTA4 or GSTA3 or GSTA5 or GSTK1 or GSTM2 or GSTA1 or GSTA2
   Evidence: PMID 9380738

63. MAR02089, EC 1.11.1.7, 1.11.1.8, 1.11.2.2
   17beta-estradiol-3,4-semiquinone + 2 H2O <=> 4-hydroxy-17beta-estradiol + H2O2  (lysosome)
   Genes: MPO or TPO or PRDX6 or EPX or LPO

64. MAR02091
   17beta-estradiol-3,4-semiquinone + O2 => 17beta-estradiol-3,4-quinone + O2-  (cytosol)
   Evidence: PMID 9380738, 9380738, 9380738

65. MAR02100, EC 1.11.1.7, 1.11.1.8, 1.11.2.2
   17beta-estradiol-2,3-semiquinone + 2 H2O <=> 2-hydroxyestradiol-17beta + H+ + H2O2  (lysosome)
   Genes: MPO or TPO or PRDX6 or EPX or LPO

66. MAR02102
   17beta-estradiol-2,3-semiquinone + O2 => 17beta-estradiol-2,3-quinone + H+ + O2-  (cytosol)
   Evidence: PMID 9380738, 9380738, 9380738

Genes: CYP3A43, CYP2D6, CYP3A5, CYP2C18, CYP2E1, CYP2J2, CYP19A1, CYP1B1, CYP2C9, CYP2C8, CYP1A1, CYP1A2, CYP4B1, CYP2U1, CYP3A4, CYP3A7, CYP2C19, CYP2S1, CYP4F11, CYP4Z1, CYP4F12, CYP4X1, CYP4F8, CYP2B6, CYP2F1, CYP2A13, CYP2A7, CYP2A6, HSD17B6, HSD17B2, HSD17B1, HSD17B7, HSD17B12, HSD17B11, HSD17B8, SULT1E1, SULT1A1, SULT1A3, ARSD, STS, ARSL, COMT, LRRC51, MPO, TPO, PRDX6, EPX, LPO, MGST1, GSTO2, GSTP1, MGST2, GSTZ1, GSTT2B, GSTM1, GSTM5, GSTM3, MGST3, GSTO1, HPGDS, GSTM4, GSTA4, GSTA3, GSTA5, GSTK1, GSTM2, GSTA1, GSTA2